# Arginine biosynthesis - Campylobacter lari RM16701
KEGG pathway clr00220
Organism: Campylobacter lari RM16701 (Prokaryotes > Bacteria > Campylobacterota > Campylobacter)
Genes are placed on KEGG's reference pathway by orthology. The organism may not use every step.
Class: Metabolism > Amino acid metabolism

[Ornithine-ammonia cycle (module M00978, partly present)]
1. Ammonia => L-Glutamine. ATP + L-Glutamate + Ammonia <=> ADP + Orthophosphate + L-Glutamine (R00253, EC 6.3.1.2). Catalysed by glutamine synthetase: glnA (UPTC16701_0975).
2. L-Glutamine => Carbamoyl phosphate. 2 ATP + L-Glutamine + HCO3- + H2O <=> 2 ADP + Orthophosphate + L-Glutamate + Carbamoyl phosphate (R00575, EC 6.3.5.5). Catalysed by carbamoyl-phosphate synthase large subunit: carB (UPTC16701_1366); carbamoyl-phosphate synthase small subunit: carA (UPTC16701_0367).
3. Carbamoyl phosphate => L-Citrulline. Reaction R01398. No gene is listed for this step.
4. L-Citrulline => N-(L-Arginino)succinate. ATP + L-Citrulline + L-Aspartate <=> AMP + Diphosphate + N-(L-Arginino)succinate (R01954, EC 6.3.4.5). Catalysed by argininosuccinate synthase: argG (UPTC16701_0768).
5. N-(L-Arginino)succinate => L-Arginine. N-(L-Arginino)succinate <=> Fumarate + L-Arginine (R01086, EC 4.3.2.1). Catalysed by argininosuccinate lyase: argH (UPTC16701_0282).
6. L-Arginine => CO2 + Ammonia. Reaction R13308. No gene is listed for this step.

[Further reactions]
- L-Glutamate <=> Ammonia. L-Glutamate + NADP+ + H2O <=> 2-Oxoglutarate + Ammonia + NADPH + H+ (R00248, EC 1.4.1.4). Catalysed by glutamate dehydrogenase (NADP+): gdhA (UPTC16701_1273).
- L-Glutamine => Ammonia. L-Glutamine + H2O <=> L-Glutamate + Ammonia (R00256, EC 3.5.1.2, 6.3.5.5). Catalysed by carbamoyl-phosphate synthase large subunit: carB; carbamoyl-phosphate synthase small subunit: carA; phosphoribosylformylglycinamidine synthase subunit PurQ / glutaminase: purQ (UPTC16701_0721).
- Urea => Ammonia + HCO3-. Urea + 2 H2O <=> HCO3- + 2 Ammonia (R13420, EC 3.5.1.5). Catalysed by urease subunit alpha: ureB (UPTC16701_0006); urease subunit gamma/beta: ureA (UPTC16701_0005).
- 2-Oxoglutarate => L-Glutamate. L-Aspartate + 2-Oxoglutarate <=> Oxaloacetate + L-Glutamate (R00355, EC 2.6.1.1). Catalysed by aspartate aminotransferase: aspB (UPTC16701_0583).
